bin1 (pavan-kumar-s/community_modelling): oleate beta-oxidation (isomerase-dependent, yeast)
Organism: an organism or community that the file does not name
10 reactions and 3 genes.

- (3Z)-Dodecenoyl-CoA <-> H+ + (2E)-Dodecenoyl-CoA in the cytosol. 3-cis-Dodecenoyl-CoA delta3-cis-delta2-trans-isomerase (EC 5.3.3.8), encoded by NODE_1_28920_31061 or NODE_32_83796_81610 or NODE_43_4308_6494.
- cis,cis-3,6-Dodecadienoyl-CoA <-> trans,cis-Lauro-2,6-dienoyl-CoA in the cytosol. cis,cis-3,6-Dodecadienoyl-CoA delta3-cis-delta2-trans-isomerase (EC 5.3.3.8), encoded by NODE_1_28920_31061 or NODE_32_83796_81610 or NODE_43_4308_6494.
- Hexadecenoyl-CoA -> H+ + (2E)-Hexadecenoyl-CoA in the cytosol. hexadecenoyl-coa cis-trans isomerization (EC 5.3.3.8), encoded by NODE_1_28920_31061 or NODE_32_83796_81610 or NODE_43_4308_6494.
- Octadecenoyl-CoA -> (2E)-Octadecenoyl-CoA in the cytosol. Octadecenoyl-coa cis-trans isomerization (EC 5.3.3.8), encoded by NODE_1_28920_31061 or NODE_32_83796_81610 or NODE_43_4308_6494.
- Tetradecenoyl-CoA -> H+ + (2E)-Tetradecenoyl-CoA in the cytosol. tetradecenoyl-coa cis-trans isomerization (EC 5.3.3.8), encoded by NODE_1_28920_31061 or NODE_32_83796_81610 or NODE_43_4308_6494.
- H+ + O2 + strcoa -> H2O2 + (2E)-Octadecenoyl-CoA in the cytosol. acyl-CoA oxidase (octadecanoyl-CoA), peroxisomal (EC 1.3.3.6), no gene assigned.
- O2 + Palmitoyl-CoA -> H2O2 + (2E)-Hexadecenoyl-CoA in the cytosol. acyl-CoA oxidase (hexadecanoyl-CoA), peroxisomal (EC 1.3.3.6), no gene assigned.
- O2 + Myristoyl-CoA -> H2O2 + (2E)-Tetradecenoyl-CoA in the cytosol. acyl-CoA oxidase (EC 1.3.3.6), no gene assigned.
- O2 + Lauroyl-CoA -> H2O2 + (2E)-Dodecenoyl-CoA in the cytosol. acyl-CoA oxidase (dodecanoyl-CoA), peroxisomal (EC 1.3.3.6), no gene assigned.
- O2 + Decanoyl-CoA -> H2O2 + (2E)-Decenoyl-CoA in the cytosol. acyl-CoA oxidase (decanoyl-CoA), peroxisomal (EC 1.3.3.6), no gene assigned.